succinate to cytochrome bd oxidase electron transfer in an organism or community that the file does not name
Subsystem of PC (cumbof/muODE), a genome-scale metabolic model of an organism or community that the file does not name. It holds 7 reactions and 1 gene.

1. fumarate reductase, EC 1.3.5.1
   Fumarate + Menaquinol 8 → Succinate + Menaquinone 8  (cytosol)
   Genes: CP102288_1_1916

2. fumarate reductase complex (i.e. FRD, involved in anaerobic respiration, repressed in aerobic respiration), EC 1.3.5.1
   Succinate + Ubiquinone-8 → Fumarate + Ubiquinol-8  (cytosol)
   Genes: CP102288_1_1916

3. fumarate reductase, EC 1.3.5.1
   Fumarate + 2-Demethylmenaquinol 8 → Succinate + 2-Demethylmenaquinone 8  (cytosol)
   Genes: CP102288_1_1916

4. Succinic dehydrogenase, EC 1.3.5.1
   Succinate + Ubiquinone-6 → Fumarate + Ubiquinol-6  (cytosol)
   Genes: CP102288_1_1916

5. fumarate reductase, EC 1.3.5.1
   Fumarate + Menaquinol6 → Succinate + Menaquinone6  (cytosol)
   Genes: CP102288_1_1916

6. succinate dehydrogenase (menaquinol 7:0 proton), EC 1.3.5.1
   Fumarate [cytosol] + mql7 [extracellular space] ⇌ Succinate [cytosol] + Menaquinone 7 [extracellular space]
   Genes: CP102288_1_1916

7. succinate dehydrogenase (methylmenaquinol 7: 0proton), EC 1.3.5.1
   Fumarate [cytosol] + methymenaquinol 7 [extracellular space] → Succinate [cytosol] + methylmenaquinone 7 [extracellular space]
   Genes: CP102288_1_1916